superpathway of purine nucleotides de novo biosynthesis II in Lactiplantibacillus plantarum WCFS1
Subsystem of Generated from BioCyc Pathway/Genome Database (SystemsBioinformatics/pub-data), a genome-scale metabolic model of Lactiplantibacillus plantarum WCFS1. It holds 6 reactions and 8 genes.
The model file names no subsystems; reactions are grouped by the subsystem or pathway that their identifiers have in BiGG, VMH, KEGG or MetaCyc, so a group may be only a fragment of its pathway.

reaction | equation | compartment | EC | gene rule | PMID
SAICARSYN-RXN: 1-(5-Phosphoribosyl)-5-amino-4-carboxyimidazole:L-aspartate ligase | ATP + 5-amino-1-(5-phospho-D-ribosyl)imidazole-4-carboxylate + L-aspartate -> H+ + ADP + phosphate + 5'-phosphoribosyl-4-(N-succinocarboxamide)-5-aminoimidazole | CCO-CYTOSOL | 6.3.2.6 | lp_2727 | -
AICARSYN-RXN: 1-(5'-Phosphoribosyl)-5-amino-4-(N-succinocarboxamide)-imidazole | 5'-phosphoribosyl-4-(N-succinocarboxamide)-5-aminoimidazole <-> fumarate + 5-amino-1-(5-phospho-D-ribosyl)imidazole-4-carboxamide | CCO-CYTOSOL | 4.3.2.2 | lp_3269 | -
GLYRIBONUCSYN-RXN: 5-Phospho-D-ribosylamine:glycine ligase (ADP-forming) | 5-phospho-beta-D-ribosylamine + ATP + glycine -> H+ + ADP + phosphate + N1-(5-phospho-beta-D-ribosyl)glycinamide | CCO-CYTOSOL | 6.3.4.13 | lp_2719 | -
FGAMSYN-RXN: 5'-Phosphoribosylformylglycinamide:L-glutamine amido-ligase | ATP + N2-formyl-N1-(5-phospho-beta-D-ribosyl)glycinamide + L-glutamine + H2O -> H+ + L-glutamate + ADP + phosphate + 2-(formamido)-N1-(5-phospho-beta-D-ribosyl)acetamidine | CCO-CYTOSOL | 6.3.5.3 | (lp_2724) or (lp_2725) or (lp_2726) | -
PRPPAMIDOTRANS-RXN: 5-Phosphoribosylamine:pyrophosphate phosphoribosyltransferase | 5-phospho-beta-D-ribosylamine + diphosphate + L-glutamate <-> 5-phospho-alpha-D-ribose 1-diphosphate + L-glutamine + H2O | CCO-CYTOSOL | 2.4.2.14 | lp_2723 | -
AIRS-RXN: 2-(Formamido)-N1-(5-phosphoribosyl)acetamidine cyclo-ligase | ATP + 2-(formamido)-N1-(5-phospho-beta-D-ribosyl)acetamidine -> H+ + ADP + phosphate + 5-amino-1-(5-phospho-beta-D-ribosyl)imidazole | CCO-CYTOSOL | 6.3.3.1 | lp_2722 | -